Pathway: Metabolic pathways - Stutzerimonas decontaminans (part 3 of 9)
KEGG pathway pstu01100
Organism: Stutzerimonas decontaminans (Prokaryotes > Bacteria > other Gammaproteobacteria > Stutzerimonas)
Derived from the reference map by orthology, which does not show that the pathway is active here.

[Deoxyribonucleotide biosynthesis, ADP/GDP/CDP/UDP => dATP/dGTP/dCTP/dUTP (module M00053, complete in this genome)]
3) New starting compound: GDP <=> dGDP. dGDP + Thioredoxin disulfide + H2O <=> GDP + Thioredoxin (R02019, EC 1.17.4.1). Catalysed by ribonucleoside-diphosphate reductase alpha chain: UIB01_13780, UIB01_21505; ribonucleoside-diphosphate reductase beta chain: UIB01_13810.
4) dGDP <=> dGTP. ATP + dGDP <=> ADP + dGTP (R01857, EC 2.7.4.6). Catalysed by nucleoside-diphosphate kinase: UIB01_05865.
5) New starting compound: CDP <=> dCDP. dCDP + Thioredoxin disulfide + H2O <=> Thioredoxin + CDP (R02024, EC 1.17.4.1). Catalysed by ribonucleoside-diphosphate reductase alpha chain: UIB01_13780, UIB01_21505; ribonucleoside-diphosphate reductase beta chain: UIB01_13810.
6) dCDP <=> dCTP. ATP + dCDP <=> ADP + dCTP (R02326, EC 2.7.4.6). Catalysed by nucleoside-diphosphate kinase: UIB01_05865.
7) New starting compound: UDP <=> dUDP. dUDP + Thioredoxin disulfide + H2O <=> Thioredoxin + UDP (R02018, EC 1.17.4.1). Catalysed by ribonucleoside-diphosphate reductase alpha chain: UIB01_13780, UIB01_21505; ribonucleoside-diphosphate reductase beta chain: UIB01_13810.
8) dUDP <=> dUTP. ATP + dUDP <=> ADP + dUTP (R02331, EC 2.7.4.6). Catalysed by nucleoside-diphosphate kinase: UIB01_05865.

[Gluconeogenesis, oxaloacetate => fructose-6P (module M00003, complete in this genome)]
1) Oxaloacetate <=> Phosphoenolpyruvate. ATP + Oxaloacetate <=> ADP + Phosphoenolpyruvate + CO2 (R00341, EC 4.1.1.49). Catalysed by phosphoenolpyruvate carboxykinase (ATP): UIB01_20235.
2) Phosphoenolpyruvate <=> 2-Phospho-D-glycerate. Reaction R00658 (eno), as in step 9 of module M00001.
3) 2-Phospho-D-glycerate <=> 3-Phospho-D-glycerate. Reaction R01518 (UIB01_00825), as in step 8 of module M00001.
4) 3-Phospho-D-glycerate <=> 3-Phospho-D-glyceroyl phosphate. Reaction R01512 (UIB01_01645), as in step 7 of module M00001.
5) 3-Phospho-D-glyceroyl phosphate <=> D-Glyceraldehyde 3-phosphate. Reaction R01061 (UIB01_07760, gapA), as in step 6 of module M00001.
6) D-Glyceraldehyde 3-phosphate <=> Glycerone phosphate. Reaction R01015 (UIB01_17100), as in step 5 of module M00001.
7) Glycerone phosphate + D-Glyceraldehyde 3-phosphate <=> D-Fructose 1,6-bisphosphate. Reaction R01068 (UIB01_01660), as in step 4 of module M00001.
8) D-Fructose 1,6-bisphosphate <=> D-Fructose 6-phosphate. D-Fructose 1,6-bisphosphate + H2O <=> D-Fructose 6-phosphate + Orthophosphate (R00762, EC 3.1.3.11). Catalysed by fructose-1,6-bisphosphatase I: UIB01_20040.

[Benzoate degradation, benzoate => catechol / methylbenzoate => methylcatechol (module M00551, complete in this genome)]
1) Benzoate <=> (1R,6S)-1,6-Dihydroxycyclohexa-2,4-diene-1-carboxylate. Benzoate + NADH + H+ + Oxygen <=> (1R,6S)-1,6-Dihydroxycyclohexa-2,4-diene-1-carboxylate + NAD+ (R05621, EC 1.14.12.10). Catalysed by benzoate/toluate 1,2-dioxygenase subunit alpha: UIB01_13645; benzoate/toluate 1,2-dioxygenase subunit beta: UIB01_13640; benzoate/toluate 1,2-dioxygenase reductase component: UIB01_13635.
2) (1R,6S)-1,6-Dihydroxycyclohexa-2,4-diene-1-carboxylate <=> Catechol. (1R,6S)-1,6-Dihydroxycyclohexa-2,4-diene-1-carboxylate + NAD+ <=> Catechol + NADH + CO2 + H+ (R00813, EC 1.3.1.25). Catalysed by dihydroxycyclohexadiene carboxylate dehydrogenase: benD (UIB01_13630).
3) New starting compound: Toluate <=> cis-1,2-Dihydroxy-4-methylcyclohexa-3,5-diene-1-carboxylate. Toluate + Oxygen + NADH + H+ <=> cis-1,2-Dihydroxy-4-methylcyclohexa-3,5-diene-1-carboxylate + NAD+ (R05290, EC 1.14.12.-). Catalysed by benzoate/toluate 1,2-dioxygenase subunit alpha: UIB01_13645; benzoate/toluate 1,2-dioxygenase subunit beta: UIB01_13640; benzoate/toluate 1,2-dioxygenase reductase component: UIB01_13635.
4) cis-1,2-Dihydroxy-4-methylcyclohexa-3,5-diene-1-carboxylate <=> 4-Methylcatechol. cis-1,2-Dihydroxy-4-methylcyclohexa-3,5-diene-1-carboxylate + NAD+ <=> 4-Methylcatechol + CO2 + NADH + H+ (R05292, EC 1.3.1.67). Catalysed by dihydroxycyclohexadiene carboxylate dehydrogenase: benD.
5) New starting compound: o-Toluate <=> 1,2-Dihydroxy-6-methylcyclohexa-3,5-dienecarboxylate. o-Toluate + Oxygen + NADH + H+ <=> 1,2-Dihydroxy-6-methylcyclohexa-3,5-dienecarboxylate + NAD+ (R05428, EC 1.14.12.-). Catalysed by benzoate/toluate 1,2-dioxygenase subunit alpha: UIB01_13645; benzoate/toluate 1,2-dioxygenase subunit beta: UIB01_13640; benzoate/toluate 1,2-dioxygenase reductase component: UIB01_13635.
6) 1,2-Dihydroxy-6-methylcyclohexa-3,5-dienecarboxylate <=> 2,3-Dihydroxytoluene. 1,2-Dihydroxy-6-methylcyclohexa-3,5-dienecarboxylate + NAD+ <=> 2,3-Dihydroxytoluene + NADH + CO2 + H+ (R05314, EC 1.3.1.68). Catalysed by dihydroxycyclohexadiene carboxylate dehydrogenase: benD.
7) New starting compound: m-Methylbenzoate <=> 1,6-Dihydroxy-5-methylcyclohexa-2,4-dienecarboxylate. m-Methylbenzoate + NADH + Oxygen + H+ <=> 1,6-Dihydroxy-5-methylcyclohexa-2,4-dienecarboxylate + NAD+ (R05665, EC 1.14.12.-). Catalysed by benzoate/toluate 1,2-dioxygenase subunit alpha: UIB01_13645; benzoate/toluate 1,2-dioxygenase subunit beta: UIB01_13640; benzoate/toluate 1,2-dioxygenase reductase component: UIB01_13635.
8) 1,6-Dihydroxy-5-methylcyclohexa-2,4-dienecarboxylate <=> 2,3-Dihydroxytoluene. 1,6-Dihydroxy-5-methylcyclohexa-2,4-dienecarboxylate + NAD+ <=> 2,3-Dihydroxytoluene + CO2 + NADH + H+ (R05309, EC 1.3.1.-). Catalysed by dihydroxycyclohexadiene carboxylate dehydrogenase: benD.

[Siroheme biosynthesis, glutamyl-tRNA => siroheme (module M00846, complete in this genome)]
1) L-Glutamyl-tRNA(Glu) <=> (S)-4-Amino-5-oxopentanoate. Reaction R04109 (UIB01_05165), as in step 2 of module M00121.
2) (S)-4-Amino-5-oxopentanoate <=> 5-Aminolevulinate. Reaction R02272 (UIB01_02430), as in step 3 of module M00121.
3) 5-Aminolevulinate <=> Porphobilinogen. Reaction R00036 (UIB01_18890), as in step 4 of module M00121.
4) Porphobilinogen <=> Hydroxymethylbilane. Reaction R00084 (UIB01_18965), as in step 5 of module M00121.
5) Hydroxymethylbilane <=> Uroporphyrinogen III. Reaction R03165 (UIB01_18960), as in step 6 of module M00121.
6) Uroporphyrinogen III <=> Precorrin 2. 2 S-Adenosyl-L-methionine + Uroporphyrinogen III <=> 2 S-Adenosyl-L-homocysteine + Precorrin 2 (R03194, EC 2.1.1.107). Catalysed by uroporphyrin-III C-methyltransferase / precorrin-2 dehydrogenase / sirohydrochlorin ferrochelatase: UIB01_10540; uroporphyrin-III C-methyltransferase: UIB01_03580, UIB01_09175; uroporphyrin-III C-methyltransferase: UIB01_18955.
7) Precorrin 2 <=> Sirohydrochlorin. Precorrin 2 + NAD+ <=> Sirohydrochlorin + NADH + H+ (R03947, EC 1.3.1.76). Catalysed by uroporphyrin-III C-methyltransferase / precorrin-2 dehydrogenase / sirohydrochlorin ferrochelatase: UIB01_10540.
8) Sirohydrochlorin <=> Siroheme. Siroheme + 2 H+ <=> Fe2+ + Sirohydrochlorin (R02864, EC 4.99.1.4). Catalysed by uroporphyrin-III C-methyltransferase / precorrin-2 dehydrogenase / sirohydrochlorin ferrochelatase: UIB01_10540.

[Ubiquinone biosynthesis, O2-independent, prokaryotes, chorismate (+ polyprenyl-PP) => ubiquinol (module M00989, complete in this genome)]
1) Chorismate <=> 4-Hydroxybenzoate. Reaction R01302 (UIB01_19455), as in step 1 of module M00117.
2) 4-Hydroxybenzoate + all-trans-Polyprenyl diphosphate <=> 4-Hydroxy-3-polyprenylbenzoate. Reaction R05000 (ubiA), as in step 2 of module M00117.
3) 4-Hydroxy-3-polyprenylbenzoate <=> 2-Polyprenylphenol. Reaction R04985 (UIB01_18860, UIB01_02840), as in step 3 of module M00117.
4) 2-Polyprenylphenol <=> 2-Polyprenyl-6-hydroxyphenol. 2-Polyprenylphenol + Prephenate + Acceptor <=> 2-Polyprenyl-6-hydroxyphenol + Phenylpyruvate + CO2 + Reduced acceptor (R13439, EC 1.97.1.15). Catalysed by 2-(all-trans-polyprenyl)phenol 6-hydroxylase (prephenate) UbiU: UIB01_03690; 2-(all-trans-polyprenyl)phenol 6-hydroxylase (prephenate) UbiV: UIB01_03695.
5) 2-Polyprenyl-6-hydroxyphenol <=> 2-Polyprenyl-6-methoxyphenol. Reaction R08769 (UIB01_10365), as in step 5 of module M00117.
6) 2-Polyprenyl-6-methoxyphenol <=> 2-Methoxy-6-all-trans-polyprenyl-1,4-benzoquinol. 2-Polyprenyl-6-methoxyphenol + Prephenate + Acceptor <=> 2-Methoxy-6-all-trans-polyprenyl-1,4-benzoquinol + Phenylpyruvate + CO2 + Reduced acceptor (R13440, EC 1.97.1.15). Catalysed by 2-(all-trans-polyprenyl)phenol 6-hydroxylase (prephenate) UbiU: UIB01_03690; 2-(all-trans-polyprenyl)phenol 6-hydroxylase (prephenate) UbiV: UIB01_03695.
7) 2-Methoxy-6-all-trans-polyprenyl-1,4-benzoquinol <=> 5-Methoxy-2-methyl-3-(all-trans-polyprenyl)benzene-1,4-diol. Reaction R09737 (ubiE), as in step 7 of module M00117.
8) 5-Methoxy-2-methyl-3-(all-trans-polyprenyl)benzene-1,4-diol <=> 3-Demethylubiquinol. 5-Methoxy-2-methyl-3-(all-trans-polyprenyl)benzene-1,4-diol + Prephenate + Acceptor <=> 3-Demethylubiquinol + Phenylpyruvate + CO2 + Reduced acceptor (R13441, EC 1.97.1.15). Catalysed by 2-(all-trans-polyprenyl)phenol 6-hydroxylase (prephenate) UbiU: UIB01_03690; 2-(all-trans-polyprenyl)phenol 6-hydroxylase (prephenate) UbiV: UIB01_03695.
9) 3-Demethylubiquinol <=> Ubiquinol. Reaction R12657 (UIB01_10365), as in step 9 of module M00117.

[Methylcitrate cycle (module M00982, complete in this genome)]
1) Oxaloacetate + Propanoyl-CoA <=> 2-Methylcitrate. 2-Methylcitrate + CoA <=> Propanoyl-CoA + Oxaloacetate + H2O (R00931, EC 2.3.3.5). Catalysed by 2-methylcitrate synthase: UIB01_11795.
2) 2-Methylcitrate <=> 2-Methyl-trans-aconitate. 2-Methylcitrate <=> 2-Methyl-trans-aconitate + H2O (R11263, EC 4.2.1.117). Catalysed by 2-methylcitrate dehydratase (2-methyl-trans-aconitate forming): UIB01_11790.
3) 2-Methyl-trans-aconitate <=> (Z)-But-2-ene-1,2,3-tricarboxylate (R11264, EC 5.3.3.-). Catalysed by 2-methylaconitate isomerase: UIB01_11785.
4) (Z)-But-2-ene-1,2,3-tricarboxylate <=> (2S,3R)-3-Hydroxybutane-1,2,3-tricarboxylate. (2S,3R)-3-Hydroxybutane-1,2,3-tricarboxylate <=> (Z)-But-2-ene-1,2,3-tricarboxylate + H2O (R04425, EC 4.2.1.99). Catalysed by aconitate hydratase 2 / 2-methylisocitrate dehydratase: UIB01_11740; aconitate hydratase A / 2-methylisocitrate dehydratase: UIB01_12790.
5) (2S,3R)-3-Hydroxybutane-1,2,3-tricarboxylate <=> Succinate. (2S,3R)-3-Hydroxybutane-1,2,3-tricarboxylate <=> Pyruvate + Succinate (R00409, EC 4.1.3.30). Catalysed by isocitrate/methylisocitrate lyase: UIB01_10425; methylisocitrate lyase: prpB (UIB01_11800).
6) Succinate <=> Fumarate. Reaction R02164 (sdhA, sdhB, UIB01_12680, UIB01_12675), as in step 8 of module M00009.
7) Fumarate <=> (S)-Malate. Reaction R01082 (UIB01_16425, UIB01_13565), as in step 9 of module M00009.
8) (S)-Malate <=> Oxaloacetate. Reaction R00361 (UIB01_03165, UIB01_04975), as in step 10 of module M00009.

[Shikimate pathway, phosphoenolpyruvate + erythrose-4P => chorismate (module M00022, complete in this genome)]
1) Phosphoenolpyruvate + D-Erythrose 4-phosphate <=> 2-Dehydro-3-deoxy-D-arabino-heptonate 7-phosphate. Phosphoenolpyruvate + D-Erythrose 4-phosphate + H2O <=> 2-Dehydro-3-deoxy-D-arabino-heptonate 7-phosphate + Orthophosphate (R01826, EC 2.5.1.54). Catalysed by 3-deoxy-7-phosphoheptulonate synthase: UIB01_08550, UIB01_11850, UIB01_15425.
2) 2-Dehydro-3-deoxy-D-arabino-heptonate 7-phosphate <=> 3-Dehydroquinate. 2-Dehydro-3-deoxy-D-arabino-heptonate 7-phosphate <=> 3-Dehydroquinate + Orthophosphate (R03083, EC 4.2.3.4). Catalysed by 3-dehydroquinate synthase: UIB01_18785.
3) 3-Dehydroquinate <=> 3-Dehydroshikimate. 3-Dehydroquinate <=> 3-Dehydroshikimate + H2O (R03084, EC 4.2.1.10). Catalysed by 3-dehydroquinate dehydratase II: UIB01_16870.
4) 3-Dehydroshikimate <=> Shikimate. Shikimate + NADP+ <=> 3-Dehydroshikimate + NADPH + H+ (R02413, EC 1.1.1.25). Catalysed by shikimate dehydrogenase: aroE (UIB01_00140).
5) Shikimate <=> Shikimate 3-phosphate. ATP + Shikimate <=> ADP + Shikimate 3-phosphate (R02412, EC 2.7.1.71). Catalysed by shikimate kinase: UIB01_18790.
6) Shikimate 3-phosphate <=> 5-O-(1-Carboxyvinyl)-3-phosphoshikimate. Phosphoenolpyruvate + Shikimate 3-phosphate <=> Orthophosphate + 5-O-(1-Carboxyvinyl)-3-phosphoshikimate (R03460, EC 2.5.1.19). Catalysed by cyclohexadieny/prephenate dehydrogenase / 3-phosphoshikimate 1-carboxyvinyltransferase: UIB01_10285.
7) 5-O-(1-Carboxyvinyl)-3-phosphoshikimate <=> Chorismate. 5-O-(1-Carboxyvinyl)-3-phosphoshikimate <=> Chorismate + Orthophosphate (R01714, EC 4.2.3.5). Catalysed by chorismate synthase: UIB01_09045.

[Pyridoxal phosphate biosynthesis, erythrose-4P => pyridoxal-P (module M00124, complete in this genome)]
1) D-Erythrose 4-phosphate <=> 4-Phospho-D-erythronate. D-Erythrose 4-phosphate + NAD+ + H2O <=> 4-Phospho-D-erythronate + NADH + H+ (R01825, EC 1.2.1.72). Catalysed by D-erythrose 4-phosphate dehydrogenase: gapA (UIB01_01640).
2) 4-Phospho-D-erythronate <=> 2-Oxo-3-hydroxy-4-phosphobutanoate. 4-Phospho-D-erythronate + NAD+ <=> 2-Oxo-3-hydroxy-4-phosphobutanoate + NADH + H+ (R04210, EC 1.1.1.290). Catalysed by erythronate-4-phosphate dehydrogenase: UIB01_12930.
3) 2-Oxo-3-hydroxy-4-phosphobutanoate <=> O-Phospho-4-hydroxy-L-threonine. O-Phospho-4-hydroxy-L-threonine + 2-Oxoglutarate <=> 2-Oxo-3-hydroxy-4-phosphobutanoate + L-Glutamate (R05085, EC 2.6.1.52). Catalysed by phosphoserine aminotransferase: UIB01_10270, UIB01_11610.
4) O-Phospho-4-hydroxy-L-threonine <=> 2-Amino-3-oxo-4-phosphonooxybutyrate. O-Phospho-4-hydroxy-L-threonine + NAD+ <=> 2-Amino-3-oxo-4-phosphonooxybutyrate + NADH + H+ (R05681, EC 1.1.1.262). Catalysed by 4-hydroxythreonine-4-phosphate dehydrogenase: UIB01_18545.
5) 2-Amino-3-oxo-4-phosphonooxybutyrate <=> 3-Amino-2-oxopropyl phosphate. 2-Amino-3-oxo-4-phosphonooxybutyrate <=> 3-Amino-2-oxopropyl phosphate + CO2 (R07406, EC 1.1.1.262). Catalysed by 4-hydroxythreonine-4-phosphate dehydrogenase: UIB01_18545.
6) 3-Amino-2-oxopropyl phosphate <=> Pyridoxine phosphate. 3-Amino-2-oxopropyl phosphate + 1-Deoxy-D-xylulose 5-phosphate <=> Pyridoxine phosphate + Orthophosphate + 2 H2O (R05838, EC 2.6.99.2). Catalysed by pyridoxine 5-phosphate synthase: UIB01_15980.
7) Pyridoxine phosphate <=> Pyridoxal phosphate. Pyridoxine phosphate + Oxygen <=> Hydrogen peroxide + Pyridoxal phosphate (R00278, EC 1.4.3.5). Catalysed by pyridoxamine 5'-phosphate oxidase: UIB01_14425.

[UDP-MurNAc biosynthesis, Fru-6P => UDP-MurNAc (module M00995, complete in this genome)]
1) D-Fructose 6-phosphate <=> D-Glucosamine 6-phosphate. L-Glutamine + D-Fructose 6-phosphate <=> L-Glutamate + D-Glucosamine 6-phosphate (R00768, EC 2.6.1.16). Catalysed by glutamine---fructose-6-phosphate transaminase (isomerizing): UIB01_22100.
2) D-Glucosamine 6-phosphate <=> alpha-D-Glucosamine 1-phosphate. alpha-D-Glucosamine 1-phosphate <=> D-Glucosamine 6-phosphate (R02060, EC 5.4.2.10). Catalysed by phosphoglucosamine mutase: glmM (UIB01_17105).
3) alpha-D-Glucosamine 1-phosphate <=> N-Acetyl-alpha-D-glucosamine 1-phosphate. Acetyl-CoA + alpha-D-Glucosamine 1-phosphate <=> CoA + N-Acetyl-alpha-D-glucosamine 1-phosphate (R05332, EC 2.3.1.157). Catalysed by bifunctional UDP-N-acetylglucosamine pyrophosphorylase / glucosamine-1-phosphate N-acetyltransferase: glmU (UIB01_22115).
4) N-Acetyl-alpha-D-glucosamine 1-phosphate <=> UDP-N-acetyl-alpha-D-glucosamine. UTP + N-Acetyl-alpha-D-glucosamine 1-phosphate <=> Diphosphate + UDP-N-acetyl-alpha-D-glucosamine (R00416, EC 2.7.7.23). Catalysed by bifunctional UDP-N-acetylglucosamine pyrophosphorylase / glucosamine-1-phosphate N-acetyltransferase: glmU.
5) UDP-N-acetyl-alpha-D-glucosamine <=> UDP-N-acetyl-3-(1-carboxyvinyl)-D-glucosamine. Phosphoenolpyruvate + UDP-N-acetyl-alpha-D-glucosamine <=> UDP-N-acetyl-3-(1-carboxyvinyl)-D-glucosamine + Orthophosphate (R00660, EC 2.5.1.7). Catalysed by UDP-N-acetylglucosamine 1-carboxyvinyltransferase: UIB01_04695.
6) UDP-N-acetyl-3-(1-carboxyvinyl)-D-glucosamine <=> UDP-N-acetylmuramate. UDP-N-acetylmuramate + NAD+ <=> UDP-N-acetyl-3-(1-carboxyvinyl)-D-glucosamine + NADH + H+ (R03191, EC 1.3.1.98). Catalysed by UDP-N-acetylmuramate dehydrogenase: UIB01_07880. Alternatively: UDP-N-acetylmuramate + NADP+ <=> UDP-N-acetyl-3-(1-carboxyvinyl)-D-glucosamine + NADPH + H+ (R03192, EC 1.3.1.98). Catalysed by UDP-N-acetylmuramate dehydrogenase: UIB01_07880.

[Tryptophan biosynthesis, chorismate => tryptophan (module M00023, complete in this genome)]
1) Chorismate <=> Anthranilate. Chorismate + Ammonia <=> Anthranilate + Pyruvate + H2O (R00985, EC 4.1.3.27). Catalysed by anthranilate synthase component I: UIB01_18460; anthranilate synthase component II: UIB01_18455. Alternatively: Chorismate + L-Glutamine <=> Anthranilate + Pyruvate + L-Glutamate (R00986, EC 4.1.3.27). Catalysed by anthranilate synthase component I: UIB01_18460; anthranilate synthase component II: UIB01_18455.
2) Anthranilate <=> N-(5-Phospho-D-ribosyl)anthranilate. N-(5-Phospho-D-ribosyl)anthranilate + Diphosphate <=> Anthranilate + 5-Phospho-alpha-D-ribose 1-diphosphate (R01073, EC 2.4.2.18). Catalysed by anthranilate phosphoribosyltransferase: trpD (UIB01_18450).
3) N-(5-Phospho-D-ribosyl)anthranilate <=> 1-(2-Carboxyphenylamino)-1-deoxy-D-ribulose 5-phosphate (R03509, EC 5.3.1.24). Catalysed by phosphoribosylanthranilate isomerase: UIB01_13125.
4) 1-(2-Carboxyphenylamino)-1-deoxy-D-ribulose 5-phosphate <=> Indoleglycerol phosphate. 1-(2-Carboxyphenylamino)-1-deoxy-D-ribulose 5-phosphate <=> Indoleglycerol phosphate + CO2 + H2O (R03508, EC 4.1.1.48). Catalysed by indole-3-glycerol phosphate synthase: trpC (UIB01_18445).
5) Indoleglycerol phosphate <=> L-Tryptophan. L-Serine + Indoleglycerol phosphate <=> L-Tryptophan + D-Glyceraldehyde 3-phosphate + H2O (R02722, EC 4.2.1.20). Catalysed by tryptophan synthase alpha chain: trpA (UIB01_00315); tryptophan synthase beta chain: UIB01_00320, UIB01_13335.

[Threonine biosynthesis, aspartate => homoserine => threonine (module M00018, complete in this genome)]
1) L-Aspartate <=> 4-Phospho-L-aspartate. Reaction R00480 (UIB01_15205, UIB01_20910), as in step 1 of module M00016.
2) 4-Phospho-L-aspartate <=> L-Aspartate 4-semialdehyde. Reaction R02291 (UIB01_13145), as in step 2 of module M00016.
3) L-Aspartate 4-semialdehyde <=> L-Homoserine. L-Homoserine + NAD+ <=> L-Aspartate 4-semialdehyde + NADH + H+ (R01773, EC 1.1.1.3). Catalysed by homoserine dehydrogenase: UIB01_16160. Alternatively: L-Homoserine + NADP+ <=> L-Aspartate 4-semialdehyde + NADPH + H+ (R01775, EC 1.1.1.3). Catalysed by homoserine dehydrogenase: UIB01_16160.
4) L-Homoserine <=> O-Phospho-L-homoserine. ATP + L-Homoserine <=> ADP + O-Phospho-L-homoserine (R01771, EC 2.7.1.39). Catalysed by phosphoserine / homoserine phosphotransferase: thrH (UIB01_11830); homoserine kinase type II: UIB01_21485.
5) O-Phospho-L-homoserine <=> L-Threonine. O-Phospho-L-homoserine + H2O <=> L-Threonine + Orthophosphate (R01466, EC 4.2.3.1). Catalysed by threonine synthase: UIB01_16155.

[Lycopene biosynthesis, geranylgeranyl-PP => lycopene (module M00097, complete in this genome)]
1) Geranylgeranyl diphosphate <=> Prephytoene diphosphate. 2 Geranylgeranyl diphosphate <=> Diphosphate + Prephytoene diphosphate (R02065, EC 2.5.1.32). Catalysed by 15-cis-phytoene synthase: UIB01_01895.
2) Prephytoene diphosphate <=> 15-cis-Phytoene. Prephytoene diphosphate <=> Diphosphate + 15-cis-Phytoene (R04218, EC 2.5.1.32). Catalysed by 15-cis-phytoene synthase: UIB01_01895.
3) 15-cis-Phytoene <=> 15,9'-dicis-Phytofluene. Reaction R09653. No gene is listed for this step.
4) 15,9'-dicis-Phytofluene <=> 9,15,9'-tricis-zeta-Carotene. Reaction R09654. No gene is listed for this step.
5) 9,15,9'-tricis-zeta-Carotene <=> 9,9'-dicis-zeta-Carotene. Reaction R09655. No gene is listed for this step.
6) 9,9'-dicis-zeta-Carotene <=> 7,9,9'-tricis-Neurosporene. Reaction R09656. No gene is listed for this step.
7) 7,9,9'-tricis-Neurosporene <=> 7,9,7',9'-tetracis-Lycopene. Reaction R09658. No gene is listed for this step.
8) 7,9,7',9'-tetracis-Lycopene <=> Lycopene. Reaction R07512. No gene is listed for this step.
9) From the product of step 2: 15-cis-Phytoene <=> all-trans-Phytofluene. 15-cis-Phytoene + Acceptor <=> all-trans-Phytofluene + Reduced acceptor (R09692, EC 1.3.99.28, 1.3.99.29, 1.3.99.31). Catalysed by phytoene desaturase: UIB01_01890.
10) all-trans-Phytofluene <=> all-trans-zeta-Carotene. all-trans-Phytofluene + Acceptor <=> all-trans-zeta-Carotene + Reduced acceptor (R04787, EC 1.3.99.28, 1.3.99.29, 1.3.99.31). Catalysed by phytoene desaturase: UIB01_01890.
11) all-trans-zeta-Carotene <=> all-trans-Neurosporene. all-trans-zeta-Carotene + Reduced acceptor + Oxygen <=> all-trans-Neurosporene + 2 H2O + Acceptor (R04798, EC 1.3.99.26, 1.3.99.28, 1.3.99.31). Catalysed by phytoene desaturase: UIB01_01890.
12) all-trans-Neurosporene <=> Lycopene. all-trans-Neurosporene + Reduced acceptor + Oxygen <=> Lycopene + Acceptor + 2 H2O (R04800, EC 1.3.99.26, 1.3.99.31). Catalysed by phytoene desaturase: UIB01_01890.

[Denitrification, nitrate => nitrogen (module M00529, complete in this genome)]
1) Nitrate <=> Nitrite. Nitrite + Acceptor + H2O <=> Nitrate + Reduced acceptor (R00798, EC 1.7.99.-). Catalysed by nitrate reductase / nitrite oxidoreductase, alpha subunit: narZ (UIB01_03905); nitrate reductase / nitrite oxidoreductase, beta subunit: narH (UIB01_03910); assimilatory nitrate reductase catalytic subunit: UIB01_09180; nitrate reductase gamma subunit: UIB01_03920; nitrate reductase (cytochrome): UIB01_15470; nitrate reductase (cytochrome), electron transfer subunit: UIB01_15475.
- Alternative to step 1: Nitrate <=> Nitrite. 2 Ferrocytochrome + Nitrate <=> 2 Ferricytochrome + Nitrite + H2O (R03071, EC 1.9.6.1). Catalysed by nitrate reductase (cytochrome): UIB01_15470.
2) Nitrite <=> Nitric oxide. Nitric oxide + H2O + Ferricytochrome c <=> Nitrite + Ferrocytochrome c + H+ (R00783, EC 1.7.2.1). Catalysed by nitrite reductase (NO-forming) / hydroxylamine reductase: UIB01_03605. Alternatively: Nitric oxide + H2O + Oxidized azurin <=> Nitrite + Reduced azurin + H+ (R00785, EC 1.7.2.1). Catalysed by nitrite reductase (NO-forming) / hydroxylamine reductase: UIB01_03605.
3) Nitric oxide <=> Nitrous oxide. 2 Nitric oxide + 2 Ferrocytochrome c + 2 H+ <=> Nitrous oxide + 2 Ferricytochrome c + H2O (R00294, EC 1.7.2.5). Catalysed by nitric oxide reductase subunit C: UIB01_03645; nitric oxide reductase subunit B: UIB01_03650.
4) Nitrous oxide <=> Nitrogen. Nitrogen + 2 Ferricytochrome c + H2O <=> Nitrous oxide + 2 Ferrocytochrome c + 2 H+ (R02804, EC 1.7.2.4). Catalysed by nitrous-oxide reductase: UIB01_03515.

[Naphthalene degradation, naphthalene => salicylate (module M00534, complete in this genome)]
1) Naphthalene <=> cis-1,2-Dihydronaphthalene-1,2-diol. Naphthalene + Oxygen + NADH + H+ <=> cis-1,2-Dihydronaphthalene-1,2-diol + NAD+ (R02968, EC 1.14.12.12). Catalysed by naphthalene 1,2-dioxygenase ferredoxin component: UIB01_22620; naphthalene 1,2-dioxygenase subunit alpha: UIB01_22625; naphthalene 1,2-dioxygenase subunit beta: UIB01_22630; naphthalene 1,2-dioxygenase ferredoxin reductase component: UIB01_22615.
2) cis-1,2-Dihydronaphthalene-1,2-diol <=> Naphthalene-1,2-diol. cis-1,2-Dihydronaphthalene-1,2-diol + NAD+ <=> Naphthalene-1,2-diol + NADH + H+ (R04115, EC 1.3.1.29). Catalysed by cis-1,2-dihydro-1,2-dihydroxynaphthalene/dibenzothiophene dihydrodiol dehydrogenase: UIB01_22635.
3) Naphthalene-1,2-diol <=> 2-Hydroxychromene-2-carboxylate. Naphthalene-1,2-diol + Oxygen <=> 2-Hydroxychromene-2-carboxylate (R04117, EC 1.13.11.56). Catalysed by 1,2-dihydroxynaphthalene dioxygenase: UIB01_22645.
4) 2-Hydroxychromene-2-carboxylate <=> trans-o-Hydroxybenzylidenepyruvate. trans-o-Hydroxybenzylidenepyruvate <=> 2-Hydroxychromene-2-carboxylate (R05137, EC 5.99.1.4). Catalysed by 2-hydroxychromene-2-carboxylate isomerase: UIB01_22655.
5) trans-o-Hydroxybenzylidenepyruvate <=> Salicylaldehyde. Salicylaldehyde + Pyruvate <=> trans-o-Hydroxybenzylidenepyruvate + H2O (R05136, EC 4.1.2.45). Catalysed by trans-o-hydroxybenzylidenepyruvate hydratase-aldolase: UIB01_22650.
6) Salicylaldehyde <=> Salicylate. Salicylaldehyde + NAD+ + H2O <=> Salicylate + NADH + H+ (R02941, EC 1.2.1.65). Catalysed by salicylaldehyde dehydrogenase: UIB01_22640.

[Pyrimidine deoxyribonucleotide biosynthesis, UDP => dTTP (module M00938, complete in this genome)]
1) UDP <=> dUDP. Reaction R02018 (UIB01_13780, UIB01_21505, UIB01_13810), as in step 7 of module M00053.
2) dUDP <=> dUTP. Reaction R02331 (UIB01_05865), as in step 8 of module M00053.
3) dUTP <=> dUMP. dUTP + H2O <=> dUMP + Diphosphate (R02100, EC 3.6.1.23). Catalysed by dUTP diphosphatase: UIB01_19255.
4) dUMP <=> dTMP. dUMP + 5,10-Methylenetetrahydrofolate <=> Dihydrofolate + dTMP (R02101, EC 2.1.1.45). Catalysed by thymidylate synthase: UIB01_19530.
5) dTMP <=> dTDP. ATP + dTMP <=> ADP + dTDP (R02094, EC 2.7.4.9). Catalysed by dTMP kinase: UIB01_07955.
6) dTDP <=> dTTP. ATP + dTDP <=> ADP + dTTP (R02093, EC 2.7.4.6). Catalysed by nucleoside-diphosphate kinase: UIB01_05865.

[Adenine ribonucleotide degradation, AMP => Urate (module M00958, complete in this genome)]
1) AMP <=> IMP. Reaction R00181. No gene is listed for this step.
2) IMP <=> Inosine. IMP + H2O <=> Inosine + Orthophosphate (R01126, EC 3.1.3.5, 3.1.3.-). Catalysed by 5'/3'-nucleotidase: UIB01_14210; GMP/IMP 5'-nucleotidase: UIB01_20070.
3) From the substrate of step 1: AMP <=> Adenosine. AMP + H2O <=> Adenosine + Orthophosphate (R00183, EC 3.1.3.5). Catalysed by 5'/3'-nucleotidase: UIB01_14210.
4) Adenosine <=> Inosine. Adenosine + H2O <=> Inosine + Ammonia (R01560, EC 3.5.4.4). Catalysed by purine-nucleoside/S-methyl-5'-thioadenosine phosphorylase / adenosine deaminase: UIB01_03020.
5) Inosine <=> Hypoxanthine. Inosine + Orthophosphate <=> Hypoxanthine + alpha-D-Ribose 1-phosphate (R01863, EC 2.4.2.1). Catalysed by purine-nucleoside/S-methyl-5'-thioadenosine phosphorylase / adenosine deaminase: UIB01_03020; purine/pyrimidine-nucleoside phosphorylase: UIB01_12695.
6) Hypoxanthine <=> Xanthine. Hypoxanthine + NAD+ + H2O <=> Xanthine + NADH + H+ (R01768, EC 1.17.1.4). Catalysed by xanthine dehydrogenase YagR molybdenum-binding subunit: UIB01_04105; xanthine dehydrogenase YagS FAD-binding subunit: UIB01_04100; xanthine dehydrogenase small subunit: UIB01_05625; xanthine dehydrogenase large subunit: UIB01_05620; xanthine dehydrogenase YagT iron-sulfur-binding subunit: UIB01_04095.
7) Xanthine <=> Urate. Xanthine + NAD+ + H2O <=> Urate + NADH + H+ (R02103, EC 1.17.1.4). Catalysed by xanthine dehydrogenase YagR molybdenum-binding subunit: UIB01_04105; xanthine dehydrogenase YagS FAD-binding subunit: UIB01_04100; xanthine dehydrogenase small subunit: UIB01_05625; xanthine dehydrogenase large subunit: UIB01_05620; xanthine dehydrogenase YagT iron-sulfur-binding subunit: UIB01_04095.

[Guanine ribonucleotide biosynthesis, IMP => GDP,GTP (module M00050, complete in this genome)]
1) IMP <=> Xanthosine 5'-phosphate. IMP + NAD+ + H2O <=> Xanthosine 5'-phosphate + NADH + H+ (R01130, EC 1.1.1.205). Catalysed by IMP dehydrogenase: UIB01_06000.
2) Xanthosine 5'-phosphate <=> GMP. ATP + Xanthosine 5'-phosphate + Ammonia <=> AMP + Diphosphate + GMP (R01230, EC 6.3.5.2). Catalysed by GMP synthase (glutamine-hydrolysing): guaA (UIB01_06005). Alternatively: ATP + Xanthosine 5'-phosphate + L-Glutamine + H2O <=> AMP + Diphosphate + GMP + L-Glutamate (R01231, EC 6.3.5.2). Catalysed by GMP synthase (glutamine-hydrolysing): guaA.
3) GMP <=> GDP. ATP + GMP <=> ADP + GDP (R00332, EC 2.7.4.8). Catalysed by guanylate kinase: UIB01_19305.
4) GDP <=> GTP. ATP + GDP <=> ADP + GTP (R00330, EC 2.7.4.6). Catalysed by nucleoside-diphosphate kinase: UIB01_05865.

[Pyrimidine ribonucleotide biosynthesis, UMP => UDP/UTP,CDP/CTP (module M00052, complete in this genome)]
1) UMP <=> UDP. ATP + UMP <=> ADP + UDP (R00158, EC 2.7.4.22). Catalysed by uridylate kinase: UIB01_14360.
2) UDP <=> UTP. ATP + UDP <=> ADP + UTP (R00156, EC 2.7.4.6). Catalysed by nucleoside-diphosphate kinase: UIB01_05865.
3) UTP <=> CTP. ATP + UTP + Ammonia <=> ADP + Orthophosphate + CTP (R00571, EC 6.3.4.2). Catalysed by CTP synthase: pyrG (UIB01_14280). Alternatively: ATP + UTP + L-Glutamine + H2O <=> ADP + Orthophosphate + CTP + L-Glutamate (R00573, EC 6.3.4.2). Catalysed by CTP synthase: pyrG.
4) CTP <=> CDP. ATP + CDP <=> ADP + CTP (R00570, EC 2.7.4.6). Catalysed by nucleoside-diphosphate kinase: UIB01_05865.

[Ectoine biosynthesis, aspartate => ectoine (module M00033, complete in this genome)]
1) L-Aspartate <=> 4-Phospho-L-aspartate. Reaction R00480 (UIB01_15205, UIB01_20910), as in step 1 of module M00016.
2) 4-Phospho-L-aspartate <=> L-Aspartate 4-semialdehyde. Reaction R02291 (UIB01_13145), as in step 2 of module M00016.
3) L-Aspartate 4-semialdehyde <=> L-2,4-Diaminobutanoate. L-Glutamate + L-Aspartate 4-semialdehyde <=> 2-Oxoglutarate + L-2,4-Diaminobutanoate (R06977, EC 2.6.1.76). Catalysed by diaminobutyrate-2-oxoglutarate transaminase: UIB01_20895.
4) L-2,4-Diaminobutanoate <=> N(gamma)-Acetyldiaminobutyrate. L-2,4-Diaminobutanoate + Acetyl-CoA <=> N(gamma)-Acetyldiaminobutyrate + CoA (R06978, EC 2.3.1.178). Catalysed by L-2,4-diaminobutyric acid acetyltransferase: UIB01_20890.
5) N(gamma)-Acetyldiaminobutyrate <=> Ectoine. N(gamma)-Acetyldiaminobutyrate <=> H2O + Ectoine (R06979, EC 4.2.1.108). Catalysed by L-ectoine synthase: UIB01_20900.

[Tyrosine degradation, tyrosine => homogentisate (module M00044, complete in this genome)]
1) L-Tyrosine <=> 3-(4-Hydroxyphenyl)pyruvate. L-Tyrosine + 2-Oxoglutarate <=> 3-(4-Hydroxyphenyl)pyruvate + L-Glutamate (R00734, EC 2.6.1.1, 2.6.1.57, 2.6.1.9). Catalysed by aspartate aminotransferase: UIB01_03440; histidinol-phosphate aminotransferase: UIB01_04710, UIB01_10280; aromatic-amino-acid transaminase: UIB01_06045.
2) 3-(4-Hydroxyphenyl)pyruvate <=> Homogentisate. 3-(4-Hydroxyphenyl)pyruvate + Oxygen <=> Homogentisate + CO2 (R02521, EC 1.13.11.27). Catalysed by 4-hydroxyphenylpyruvate dioxygenase: UIB01_03760.
3) Homogentisate <=> 4-Maleylacetoacetate. Homogentisate + Oxygen <=> 4-Maleylacetoacetate (R02519, EC 1.13.11.5). Catalysed by homogentisate 1,2-dioxygenase: UIB01_03765.
4) 4-Maleylacetoacetate <=> 4-Fumarylacetoacetate (R03181, EC 5.2.1.2). Catalysed by maleylacetoacetate isomerase: UIB01_03775.
5) 4-Fumarylacetoacetate <=> Acetoacetate + Fumarate. Acetoacetate + Fumarate <=> 4-Fumarylacetoacetate + H2O (R01364, EC 3.7.1.2). Catalysed by fumarylacetoacetate (FAA) hydrolase: UIB01_03770.

[NAD biosynthesis, aspartate => quinolinate => NAD (module M00115, complete in this genome)]
1) L-Aspartate <=> Iminoaspartate. L-Aspartate + Oxygen <=> Iminoaspartate + Hydrogen peroxide (R00481, EC 1.4.3.16). Catalysed by L-aspartate oxidase: UIB01_16040.
2) Iminoaspartate <=> Quinolinate. Quinolinate + 2 H2O + Orthophosphate <=> Iminoaspartate + Glycerone phosphate (R04292, EC 2.5.1.72). Catalysed by quinolinate synthase: UIB01_06980.
3) Quinolinate <=> Nicotinate D-ribonucleotide. Nicotinate D-ribonucleotide + Diphosphate + CO2 <=> Quinolinate + 5-Phospho-alpha-D-ribose 1-diphosphate (R03348, EC 2.4.2.19). Catalysed by nicotinate-nucleotide pyrophosphorylase (carboxylating): UIB01_03065.
